AGORA2 Escherichia coli PA24: Fatty acid synthesis
Organism: Escherichia coli PA24
126 reactions and 10 genes.

1. 2-methylpropionyl-ACPmalonyl-[acyl-carrier-protein] C-acyltransferase (decarboxylating) (3OAS2M3), EC 2.3.1.41
   2-methylpropionyl-ACP,isobutyryl-ACP + H+ + Malonyl-[acyl-carrier protein] -> 4-methyl-3-oxo-pentanoyl-ACP + acyl carrier protein + CO2  (cytosol)
   Genes: ECPA24_RS18140 and (ECPA24_RS18895 or ECPA24_RS18120)

2. 4-methyl-3-oxo-pentanoyl-ACPNADP+ oxidoreductase (3OAR4M5), EC 1.1.1.100
   4-methyl-3-oxo-pentanoyl-ACP + H+ + NADPH <-> 4-methyl-3-hydroxy-pentanoyl-ACP + NADP+  (cytosol)
   Genes: ECPA24_RS18915 or ECPA24_RS18130

3. 3-methylbutanoyl-ACPmalonyl-[acyl-carrier-protein] C-acyltransferase (decarboxylating) (3OAS3M4), EC 2.3.1.41
   3-methylbutanoyl-ACP,isovaleryl-ACP + H+ + Malonyl-[acyl-carrier protein] -> 5-methyl-3-oxo-hexanoyl-ACP + acyl carrier protein + CO2  (cytosol)
   Genes: ECPA24_RS18140 and (ECPA24_RS18895 or ECPA24_RS18120)

4. 5-methyl-3-oxo-hexanoyl-ACPNADP+ oxidoreductase (3OAR5M6), EC 1.1.1.100
   5-methyl-3-oxo-hexanoyl-ACP + H+ + NADPH <-> 5-methyl-3-hydroxy-hexanoyl-ACP + NADP+  (cytosol)
   Genes: ECPA24_RS18915 or ECPA24_RS18130

5. 5-methyl-3-hydroxy-hexanoyl-ACP hydro-lyase (3HAD5M6), EC 4.2.1.59
   5-methyl-3-hydroxy-hexanoyl-ACP -> 5-methyl-trans-hex-2-enoyl-ACP + H2O  (cytosol)

6. 5-methyl-trans-hex-2-enoyl-ACPNAD+ oxidoreductase (A-specific) (EAR5M6x), EC 1.3.1.9
   5-methyl-trans-hex-2-enoyl-ACP + H+ + NADH -> 5-methyl-hexanoyl-ACP + NAD+  (cytosol)
   Genes: ECPA24_RS16395

7. 5-methyl-hexanoyl-ACPmalonyl-[acyl-carrier-protein] C-acyltransferase (decarboxylating) (3OAS5M6), EC 2.3.1.41
   5-methyl-hexanoyl-ACP + H+ + Malonyl-[acyl-carrier protein] -> 7-methyl-3-oxo-octanoyl-ACP + acyl carrier protein + CO2  (cytosol)
   Genes: ECPA24_RS18140 and (ECPA24_RS18120 or ECPA24_RS18895)

8. 7-methyl-3-oxo-octanoyl-ACPNADP+ oxidoreductase (3OAR7M8), EC 1.1.1.100
   7-methyl-3-oxo-octanoyl-ACP + H+ + NADPH <-> 7-methyl-3-hydroxy-octanoyl-ACP + NADP+  (cytosol)
   Genes: ECPA24_RS18915 or ECPA24_RS18130

9. 7-methyl-3-hydroxy-octanoyl-ACP hydro-lyase (3HAD7M8), EC 4.2.1.59
   7-methyl-3-hydroxy-octanoyl-ACP -> 7-methyl-trans-oct-2-enoyl-ACP + H2O  (cytosol)

10. 7-methyl-trans-oct-2-enoyl-ACPNAD+ oxidoreductase (A-specific) (EAR7M8x), EC 1.3.1.9
   7-methyl-trans-oct-2-enoyl-ACP + H+ + NADH -> 7-methyl-octanoyl-ACP + NAD+  (cytosol)
   Genes: ECPA24_RS16395

11. 7-methyl-octanoyl-ACPmalonyl-[acyl-carrier-protein] C-acyltransferase (decarboxylating) (3OAS7M8), EC 2.3.1.41
   7-methyl-octanoyl-ACP + H+ + Malonyl-[acyl-carrier protein] -> 9-methyl-3-oxo-decanoyl-ACP + acyl carrier protein + CO2  (cytosol)
   Genes: (ECPA24_RS18120 or ECPA24_RS18895) and ECPA24_RS18140

12. 9-methyl-3-oxo-decanoyl-ACPNADP+ oxidoreductase (3OAR9M10), EC 1.1.1.100
   9-methyl-3-oxo-decanoyl-ACP + H+ + NADPH <-> 9-methyl-3-hydroxy-decanoyl-ACP + NADP+  (cytosol)
   Genes: ECPA24_RS18130 or ECPA24_RS18915

13. 9-methyl-3-hydroxy-decanoyl-ACP hydro-lyase (3HAD9M10), EC 4.2.1.59
   9-methyl-3-hydroxy-decanoyl-ACP -> 9-methyl-trans-dec-2-enoyl-ACP + H2O  (cytosol)

14. 9-methyl-trans-dec-2-enoyl-ACPNAD+ oxidoreductase (A-specific) (EAR9M10x), EC 1.3.1.9
   9-methyl-trans-dec-2-enoyl-ACP + H+ + NADH -> 9-methyl-decanoyl-ACP + NAD+  (cytosol)
   Genes: ECPA24_RS16395

15. 9-methyl-decanoyl-ACPmalonyl-[acyl-carrier-protein] C-acyltransferase (decarboxylating) (3OAS9M10), EC 2.3.1.41
   9-methyl-decanoyl-ACP + H+ + Malonyl-[acyl-carrier protein] -> 11-methyl-3-oxo-dodecanoyl-ACP + acyl carrier protein + CO2  (cytosol)
   Genes: (ECPA24_RS18120 or ECPA24_RS18895) and ECPA24_RS18140

16. 11-methyl-3-oxo-dodecanoyl-ACPNADP+ oxidoreductase (3OAR11M12), EC 1.1.1.100
   11-methyl-3-oxo-dodecanoyl-ACP + H+ + NADPH <-> 11-methyl-3-hydroxy-dodecanoyl-ACP + NADP+  (cytosol)
   Genes: ECPA24_RS18915 or ECPA24_RS18130

17. 11-methyl-3-hydroxy-dodecanoyl-ACP hydro-lyase (3HAD11M12), EC 4.2.1.59
   11-methyl-3-hydroxy-dodecanoyl-ACP -> 11-methyl-trans-dodec-2-enoyl-ACP + H2O  (cytosol)

18. 11-methyl-trans-dodec-2-enoyl-ACPNAD+ oxidoreductase (A-specific) (EAR11M12x), EC 1.3.1.9
   11-methyl-trans-dodec-2-enoyl-ACP + H+ + NADH -> 11-methyl-dodecanoyl-ACP + NAD+  (cytosol)
   Genes: ECPA24_RS16395

19. 11-methyl-dodecanoyl-ACPmalonyl-[acyl-carrier-protein] C-acyltransferase (decarboxylating) (3OAS11M12), EC 2.3.1.41
   11-methyl-dodecanoyl-ACP + H+ + Malonyl-[acyl-carrier protein] -> 13-methyl-3-oxo-tetra-decanoyl-ACP + acyl carrier protein + CO2  (cytosol)
   Genes: (ECPA24_RS18895 or ECPA24_RS18120) and ECPA24_RS18140

20. 13-methyl-3-oxo-tetra-decanoyl-ACPNADP+ oxidoreductase (3OAR13M14), EC 1.1.1.100
   13-methyl-3-oxo-tetra-decanoyl-ACP + H+ + NADPH <-> 13-methyl-3-hydroxy-tetra-decanoyl-ACP + NADP+  (cytosol)
   Genes: ECPA24_RS18915 or ECPA24_RS18130

21. 13-methyl-3-hydroxy-tetra-decanoyl-ACP hydro-lyase (3HAD13M14), EC 4.2.1.59
   13-methyl-3-hydroxy-tetra-decanoyl-ACP -> 13-methyl-trans-tetra-dec-2-enoyl-ACP + H2O  (cytosol)

22. 13-methyl-trans-tetra-dec-2-enoyl-ACPNAD+ oxidoreductase (A-specific) (EAR13M14x), EC 1.3.1.9
   13-methyl-trans-tetra-dec-2-enoyl-ACP + H+ + NADH -> 13-methyl-tetra-decanoyl-ACP + NAD+  (cytosol)
   Genes: ECPA24_RS16395

23. 13-methyl-tetra-decanoyl-ACPmalonyl-[acyl-carrier-protein] C-acyltransferase (decarboxylating) (3OAS13M14), EC 2.3.1.41
   13-methyl-tetra-decanoyl-ACP + H+ + Malonyl-[acyl-carrier protein] -> 15-methyl-3-oxo-hexa-decanoyl-ACP + acyl carrier protein + CO2  (cytosol)
   Genes: ECPA24_RS18140 and (ECPA24_RS18120 or ECPA24_RS18895)

24. 15-methyl-3-oxo-hexa-decanoyl-ACPNADP+ oxidoreductase (3OAR15M16), EC 1.1.1.100
   15-methyl-3-oxo-hexa-decanoyl-ACP + H+ + NADPH <-> 15-methyl-3-hydroxy-hexa-decanoyl-ACP + NADP+  (cytosol)
   Genes: ECPA24_RS18915 or ECPA24_RS18130

25. 15-methyl-3-hydroxy-hexa-decanoyl-ACP hydro-lyase (3HAD15M16), EC 4.2.1.59
   15-methyl-3-hydroxy-hexa-decanoyl-ACP -> 15-methyl-trans-hexa-dec-2-enoyl-ACP + H2O  (cytosol)

26. 15-methyl-trans-hexa-dec-2-enoyl-ACPNAD+ oxidoreductase (A-specific) (EAR15M16x), EC 1.3.1.9
   15-methyl-trans-hexa-dec-2-enoyl-ACP + H+ + NADH -> 15-methyl-hexa-decanoyl-ACP + NAD+  (cytosol)
   Genes: ECPA24_RS16395

27. 4-methyl-3-oxo-hexanoyl-ACPmalonyl-[acyl-carrier-protein] C-acyltransferase (decarboxylating) (3OAS4M3O6), EC 2.3.1.41
   2-methylbutanoyl-ACP,2-methylbutyryl-ACP + H+ + Malonyl-[acyl-carrier protein] -> 4-methyl-3-oxo-hexanoyl-ACP + acyl carrier protein + CO2  (cytosol)
   Genes: ECPA24_RS18140 and (ECPA24_RS18895 or ECPA24_RS18120)

28. 4-methyl-3-oxo-hexanoyl-ACPNADP+ oxidoreductase (3OAR4M6), EC 1.1.1.100
   4-methyl-3-oxo-hexanoyl-ACP + H+ + NADPH <-> 4-methyl-3-hydroxy-hexanoyl-ACP + NADP+  (cytosol)
   Genes: ECPA24_RS18915 or ECPA24_RS18130

29. 4-methyl-3-hydroxy-hexanoyl-ACP hydro-lyase (3HAD4M6), EC 4.2.1.59
   4-methyl-3-hydroxy-hexanoyl-ACP -> 4-methyl-trans-hex-2-enoyl-ACP + H2O  (cytosol)

30. 4-methyl-trans-hex-2-enoyl-ACPNAD+ oxidoreductase (A-specific) (EAR4M6x), EC 1.3.1.9
   4-methyl-trans-hex-2-enoyl-ACP + H+ + NADH -> 4-methyl-hexanoyl-ACP + NAD+  (cytosol)
   Genes: ECPA24_RS16395

31. 4-methyl-hexanoyl-ACPmalonyl-[acyl-carrier-protein] C-acyltransferase (decarboxylating) (3OAS4M6), EC 2.3.1.41
   4-methyl-hexanoyl-ACP + H+ + Malonyl-[acyl-carrier protein] -> 6-methyl-3-oxo-octanoyl-ACP + acyl carrier protein + CO2  (cytosol)
   Genes: ECPA24_RS18140 and (ECPA24_RS18120 or ECPA24_RS18895)

32. 6-methyl-3-oxo-octanoyl-ACPNADP+ oxidoreductase (3OAR6M8), EC 1.1.1.100
   6-methyl-3-oxo-octanoyl-ACP + H+ + NADPH <-> 6-methyl-3-hydroxy-octanoyl-ACP + NADP+  (cytosol)
   Genes: ECPA24_RS18130 or ECPA24_RS18915

33. 6-methyl-3-hydroxy-octanoyl-ACP hydro-lyase (3HAD6M8), EC 4.2.1.59
   6-methyl-3-hydroxy-octanoyl-ACP -> 6-methyl-trans-oct-2-enoyl-ACP + H2O  (cytosol)

34. 6-methyl-trans-oct-2-enoyl-ACPNAD+ oxidoreductase (A-specific) (EAR6M8x), EC 1.3.1.9
   6-methyl-trans-oct-2-enoyl-ACP + H+ + NADH -> 6-methyl-octanoyl-ACP + NAD+  (cytosol)
   Genes: ECPA24_RS16395

35. 6-methyl-octanoyl-ACPmalonyl-[acyl-carrier-protein] C-acyltransferase (decarboxylating) (3OAS6M8), EC 2.3.1.41
   6-methyl-octanoyl-ACP + H+ + Malonyl-[acyl-carrier protein] -> 8-methyl-3-oxo-decanoyl-ACP + acyl carrier protein + CO2  (cytosol)
   Genes: ECPA24_RS18140 and (ECPA24_RS18120 or ECPA24_RS18895)

36. 8-methyl-3-oxo-decanoyl-ACPNADP+ oxidoreductase (3OAR8M10), EC 1.1.1.100
   8-methyl-3-oxo-decanoyl-ACP + H+ + NADPH <-> 8-methyl-3-hydroxy-decanoyl-ACP + NADP+  (cytosol)
   Genes: ECPA24_RS18130 or ECPA24_RS18915

37. 8-methyl-3-hydroxy-decanoyl-ACP hydro-lyase (3HAD8M10), EC 4.2.1.59
   8-methyl-3-hydroxy-decanoyl-ACP -> 8-methyl-trans-dec-2-enoyl-ACP + H2O  (cytosol)

38. 8-methyl-trans-dec-2-enoyl-ACPNAD+ oxidoreductase (A-specific) (EAR8M10x), EC 1.3.1.9
   8-methyl-trans-dec-2-enoyl-ACP + H+ + NADH -> 8-methyl-decanoyl-ACP + NAD+  (cytosol)
   Genes: ECPA24_RS16395

39. 8-methyl-decanoyl-ACPmalonyl-[acyl-carrier-protein] C-acyltransferase (decarboxylating) (3OAS8M10), EC 2.3.1.41
   8-methyl-decanoyl-ACP + H+ + Malonyl-[acyl-carrier protein] -> 10-methyl-3-oxo-dodecanoyl-ACP + acyl carrier protein + CO2  (cytosol)
   Genes: (ECPA24_RS18895 or ECPA24_RS18120) and ECPA24_RS18140

40. 10-methyl-3-oxo-dodecanoyl-ACPNADP+ oxidoreductase (3OAR10M12), EC 1.1.1.100
   10-methyl-3-oxo-dodecanoyl-ACP + H+ + NADPH <-> 10-methyl-3-hydroxy-dodecanoyl-ACP + NADP+  (cytosol)
   Genes: ECPA24_RS18915 or ECPA24_RS18130

41. 10-methyl-3-hydroxy-dodecanoyl-ACP hydro-lyase (3HAD10M12), EC 4.2.1.59
   10-methyl-3-hydroxy-dodecanoyl-ACP -> 10-methyl-trans-dodec-2-enoyl-ACP + H2O  (cytosol)

42. 10-methyl-trans-dodec-2-enoyl-ACPNAD+ oxidoreductase (A-specific) (EAR10M12x), EC 1.3.1.9
   10-methyl-trans-dodec-2-enoyl-ACP + H+ + NADH -> 10-methyl-dodecanoyl-ACP + NAD+  (cytosol)
   Genes: ECPA24_RS16395

43. 10-methyl-dodecanoyl-ACPmalonyl-[acyl-carrier-protein] C-acyltransferase (decarboxylating) (3OAS10M12), EC 2.3.1.41
   10-methyl-dodecanoyl-ACP + H+ + Malonyl-[acyl-carrier protein] -> 12-methyl-3-oxo-tetra-decanoyl-ACP + acyl carrier protein + CO2  (cytosol)
   Genes: ECPA24_RS18140 and (ECPA24_RS18895 or ECPA24_RS18120)

44. 12-methyl-3-oxo-tetra-decanoyl-ACPNADP+ oxidoreductase (3OAR12M14), EC 1.1.1.100
   12-methyl-3-oxo-tetra-decanoyl-ACP + H+ + NADPH <-> 12-methyl-3-hydroxy-tetra-decanoyl-ACP + NADP+  (cytosol)
   Genes: ECPA24_RS18130 or ECPA24_RS18915

45. 12-methyl-3-hydroxy-tetra-decanoyl-ACP hydro-lyase (3HAD12M14), EC 4.2.1.59
   12-methyl-3-hydroxy-tetra-decanoyl-ACP -> 12-methyl-trans-tetra-dec-2-enoyl-ACP + H2O  (cytosol)

46. 12-methyl-trans-tetra-dec-2-enoyl-ACPNAD+ oxidoreductase (A-specific) (EAR12M14x), EC 1.3.1.9
   12-methyl-trans-tetra-dec-2-enoyl-ACP + H+ + NADH -> 12-methyl-tetra-decanoyl-ACP + NAD+  (cytosol)
   Genes: ECPA24_RS16395

47. 12-methyl-tetra-decanoyl-ACPmalonyl-[acyl-carrier-protein] C-acyltransferase (decarboxylating) (3OAS12M14), EC 2.3.1.41
   12-methyl-tetra-decanoyl-ACP + H+ + Malonyl-[acyl-carrier protein] -> 14-methyl-3-oxo-hexa-decanoyl-ACP + acyl carrier protein + CO2  (cytosol)
   Genes: ECPA24_RS18140 and (ECPA24_RS18120 or ECPA24_RS18895)

48. 14-methyl-3-oxo-hexa-decanoyl-ACPNADP+ oxidoreductase (3OAR14M16), EC 1.1.1.100
   14-methyl-3-oxo-hexa-decanoyl-ACP + H+ + NADPH <-> 14-methyl-3-hydroxy-hexa-decanoyl-ACP + NADP+  (cytosol)
   Genes: ECPA24_RS18130 or ECPA24_RS18915

49. 14-methyl-3-hydroxy-hexa-decanoyl-ACP hydro-lyase (3HAD14M16), EC 4.2.1.59
   14-methyl-3-hydroxy-hexa-decanoyl-ACP -> 14-methyl-trans-hexa-dec-2-enoyl-ACP + H2O  (cytosol)

50. 14-methyl-trans-hexa-dec-2-enoyl-ACPNAD+ oxidoreductase (A-specific) (EAR14M16x), EC 1.3.1.9
   14-methyl-trans-hexa-dec-2-enoyl-ACP + H+ + NADH -> 14-methyl-hexa-decanoyl-ACP + NAD+  (cytosol)
   Genes: ECPA24_RS16395

51. 10-methyl-trans-undec-2-enoyl-ACPNAD+ oxidoreductase (A-specific) (EAR10M11x), EC 1.3.1.9
   10-methyl-trans-undec-2-enoyl-ACP + H+ + NADH -> 10-methyl-undecanoyl-ACP + NAD+  (cytosol)
   Genes: ECPA24_RS16395

52. 10-methyl-undecanoyl-ACPmalonyl-[acyl-carrier-protein] C-acyltransferase (decarboxylating) (3OAS10M11), EC 2.3.1.41
   10-methyl-undecanoyl-ACP + H+ + Malonyl-[acyl-carrier protein] -> 12-methyl-3-oxo-tridecanoyl-ACP + acyl carrier protein + CO2  (cytosol)
   Genes: ECPA24_RS18140 and (ECPA24_RS18895 or ECPA24_RS18120)

53. 12-methyl-3-oxo-tridecanoyl-ACPNADP+ oxidoreductase (3OAR12M13), EC 1.1.1.100
   12-methyl-3-oxo-tridecanoyl-ACP + H+ + NADPH <-> 12-methyl-3-hydroxy-tridecanoyl-ACP + NADP+  (cytosol)
   Genes: ECPA24_RS18130 or ECPA24_RS18915

54. 12-methyl-trans-tridec-2-enoyl-ACPNAD+ oxidoreductase (A-specific) (EAR12M13x), EC 1.3.1.9
   12-methyl-trans-tridec-2-enoyl-ACP + H+ + NADH -> 12-methyl-tridecanoyl-ACP + NAD+  (cytosol)
   Genes: ECPA24_RS16395

55. 12-methyl-tridecanoyl-ACPmalonyl-[acyl-carrier-protein] C-acyltransferase (decarboxylating) (3OAS12M13), EC 2.3.1.41
   12-methyl-tridecanoyl-ACP + H+ + Malonyl-[acyl-carrier protein] -> 14-methyl-3-oxo-pentadecanoyl-ACP + acyl carrier protein + CO2  (cytosol)
   Genes: (ECPA24_RS18895 or ECPA24_RS18120) and ECPA24_RS18140

56. 14-methyl-3-oxo-pentadecanoyl-ACPNADP+ oxidoreductase (3OAR14M15), EC 1.1.1.100
   14-methyl-3-oxo-pentadecanoyl-ACP + H+ + NADPH <-> 14-methyl-3-hydroxy-pentadecanoyl-ACP + NADP+  (cytosol)
   Genes: ECPA24_RS18130 or ECPA24_RS18915

57. 14-methyl-trans-pentadec-2-enoyl-ACPNAD+ oxidoreductase (A-specific) (EAR14M15x), EC 1.3.1.9
   14-methyl-trans-pentadec-2-enoyl-ACP + H+ + NADH -> 14-methyl-pentadecanoyl-ACP + NAD+  (cytosol)
   Genes: ECPA24_RS16395

58. 4-methyl-trans-pent-2-enoyl-ACPNAD+ oxidoreductase (A-specific) (EAR4M5x), EC 1.3.1.9
   4-methyl-trans-pent-2-enoyl-ACP + H+ + NADH -> 4-methyl-pentanoyl-ACP + NAD+  (cytosol)
   Genes: ECPA24_RS16395

59. 4-methyl-pentanoyl-ACPmalonyl-[acyl-carrier-protein] C-acyltransferase (decarboxylating) (3OAS4M5), EC 2.3.1.41
   4-methyl-pentanoyl-ACP + H+ + Malonyl-[acyl-carrier protein] -> 6-methyl-3-oxo-heptanoyl-ACP + acyl carrier protein + CO2  (cytosol)
   Genes: (ECPA24_RS18120 or ECPA24_RS18895) and ECPA24_RS18140

60. 6-methyl-3-oxo-heptanoyl-ACPNADP+ oxidoreductase (3OAR6M7), EC 1.1.1.100
   6-methyl-3-oxo-heptanoyl-ACP + H+ + NADPH <-> 6-methyl-3-hydroxy-heptanoyl-ACP + NADP+  (cytosol)
   Genes: ECPA24_RS18130 or ECPA24_RS18915

61. 6-methyl-trans-hept-2-enoyl-ACPNAD+ oxidoreductase (A-specific) (EAR6M7x), EC 1.3.1.9
   6-methyl-trans-hept-2-enoyl-ACP + H+ + NADH -> 6-methyl-heptanoyl-ACP + NAD+  (cytosol)
   Genes: ECPA24_RS16395

62. 6-methyl-heptanoyl-ACPmalonyl-[acyl-carrier-protein] C-acyltransferase (decarboxylating) (3OAS6M7), EC 2.3.1.41
   6-methyl-heptanoyl-ACP + H+ + Malonyl-[acyl-carrier protein] -> 8-methyl-3-oxo-nonanoyl-ACP + acyl carrier protein + CO2  (cytosol)
   Genes: ECPA24_RS18140 and (ECPA24_RS18895 or ECPA24_RS18120)

63. 8-methyl-3-oxo-nonanoyl-ACPNADP+ oxidoreductase (3OAR8M9), EC 1.1.1.100
   8-methyl-3-oxo-nonanoyl-ACP + H+ + NADPH <-> 8-methyl-3-hydroxy-nonanoyl-ACP + NADP+  (cytosol)
   Genes: ECPA24_RS18130 or ECPA24_RS18915

64. 8-methyl-trans-non-2-enoyl-ACPNAD+ oxidoreductase (A-specific) (EAR8M9x), EC 1.3.1.9
   8-methyl-trans-non-2-enoyl-ACP + H+ + NADH -> 8-methyl-nonanoyl-ACP + NAD+  (cytosol)
   Genes: ECPA24_RS16395

65. 8-methyl-nonanoyl-ACPmalonyl-[acyl-carrier-protein] C-acyltransferase (decarboxylating) (3OAS8M9), EC 2.3.1.41
   8-methyl-nonanoyl-ACP + H+ + Malonyl-[acyl-carrier protein] -> 10-methyl-3-oxo-undecanoyl-ACP + acyl carrier protein + CO2  (cytosol)
   Genes: ECPA24_RS18140 and (ECPA24_RS18120 or ECPA24_RS18895)

66. 10-methyl-3-oxo-undecanoyl-ACPNADP+ oxidoreductase (3OAR10M11), EC 1.1.1.100
   10-methyl-3-oxo-undecanoyl-ACP + H+ + NADPH <-> 10-methyl-3-hydroxy-undecanoyl-ACP + NADP+  (cytosol)
   Genes: ECPA24_RS18130 or ECPA24_RS18915

67. 3-hydroxyacyl-CoA dehydratase (3-hydroxyisobutyryl-CoA) (ECOAH12), EC 4.2.1.17
   2-Methylprop-2-enoyl-CoA + H2O -> (S)-3-Hydroxyisobutyryl-CoA  (cytosol)
   Genes: ECPA24_RS03085 or ECPA24_RS10595

68. 2-Methylprop-2-enoyl-CoA (2-Methylbut-2-enoyl-CoA) (ECOAH9), EC 4.2.1.17
   2-methylcrotonoyl-CoA(4-) + H2O <-> (2S,3S)-3-hydroxy-2-methylbutanoyl-CoA(4-)  (cytosol)
   Genes: ECPA24_RS10595 or ECPA24_RS03085

69. 3-hydroxyacyl-CoA dehydrogenase (2-Methylacetoacetyl-CoA) (HACD9), EC 1.1.1.35
   (2S,3S)-3-hydroxy-2-methylbutanoyl-CoA(4-) + NAD+ <-> 2-methylacetoacetyl-CoA(4-) + H+ + NADH  (cytosol)
   Genes: (ECPA24_RS03085 or ECPA24_RS10595) and unknown gene

70. Fatty-Acid- Coenzyme A Ligase (Tetradecanoate) (FACOAL140i), EC 6.2.1.3
   ATP + CoA + tetradecanoate (n-C14:0) -> AMP + Diphosphate + Tetradecanoyl-CoA (n-C14:0CoA)  (cytosol)
   Genes: ECPA24_RS13845

71. C160 Fatty Acid Activation (FACOAL160i), EC 6.2.1.3
   ATP + CoA + Hexadecanoate (n-C16:0) -> AMP + Palmitoyl-CoA (n-C16:0CoA) + Diphosphate  (cytosol)
   Genes: ECPA24_RS13845

72. Fatty-Acid- Coenzyme A Ligase (Hexadecenoate) (FACOAL161)
   ATP + CoA + Hexadecenoate (n-C16:1) <-> AMP + Hexadecenoyl-CoA (n-C16:1CoA) + Diphosphate  (cytosol)
   Genes: ECPA24_RS13845

73. C180 Fatty Acid Activation (FACOAL180i), EC 6.2.1.3
   ATP + CoA + octadecanoate (n-C18:0) -> AMP + Diphosphate + Stearoyl-CoA (n-C18:0CoA)  (cytosol)
   Genes: ECPA24_RS13845

74. C181 Fatty Acid Activation (FACOAL181i), EC 6.2.1.3
   ATP + CoA + octadecenoate (n-C18:1) -> AMP + Octadecenoyl-CoA (n-C18:1CoA) + Diphosphate  (cytosol)
   Genes: ECPA24_RS13845

75. fatty-acid--CoA ligase (ANTEISO15) (FACOALAI15), EC 6.2.1.3
   ATP + CoA + Fatty acid (Anteiso-C15:0) <-> fa4coa,Anteiso-C15:0 CoA Anteisopentadecanoyl-CoA + AMP + Diphosphate  (cytosol)
   Genes: ECPA24_RS13845

76. fatty-acid--CoA ligase (ANTEISO17) (FACOALAI17), EC 6.2.1.3
   ATP + CoA + Fatty acid (Anteiso-C17:0) <-> fa12coa,Anteiso-C17:0 CoA Anteisoheptadecanoyl-CoA + AMP + Diphosphate  (cytosol)
   Genes: ECPA24_RS13845

77. fatty-acid--CoA ligase (ISO14) (FACOALI14), EC 6.2.1.3
   ATP + CoA + Fatty acid (Iso-C14:0) <-> AMP + fa1coa,Iso-C14:0 CoA Isotetradecanoyl-CoA + Diphosphate  (cytosol)
   Genes: ECPA24_RS13845

78. fatty-acid--CoA ligase (ISO15) (FACOALI15), EC 6.2.1.3
   ATP + CoA + Fatty acid (Iso-C15:0) <-> AMP + fa3coa,Iso-C15:0 CoA Isopentadecanoyl-CoA + Diphosphate  (cytosol)
   Genes: ECPA24_RS13845

79. fatty-acid--CoA ligase (ISO16) (FACOALI16), EC 6.2.1.3
   ATP + CoA + Fatty acid (iso-C16:0) <-> AMP + fa6coa,Iso-C16:0 CoA Isohexadecanoyl-CoA + Diphosphate  (cytosol)
   Genes: ECPA24_RS13845

80. fatty-acid--CoA ligase (ISO17) (FACOALI17), EC 6.2.1.3
   ATP + CoA + Fatty acid (Iso-C17:0) <-> AMP + fa11coa, Iso-C17:0 CoA Isoheptadecanoyl-CoA + Diphosphate  (cytosol)
   Genes: ECPA24_RS13845

81. 3-hydroxyacyl-CoA dehydrogenase (acetoacetyl-CoA) (HACD1), EC 1.1.1.35
   Acetoacetyl-CoA + H+ + NADH <-> (S)-3-hydroxybutanoyl-CoA(4-) + NAD+  (cytosol)
   Genes: unknown gene and (ECPA24_RS03085 or ECPA24_RS10595)

82. 3-hydroxyacyl-CoA dehydratase (3-hydroxybutanoyl-CoA) (ECOAH1), EC 4.2.1.17
   (S)-3-hydroxybutanoyl-CoA(4-) <-> crotonoyl-CoA(4-) + H2O  (cytosol)
   Genes: ECPA24_RS10595 or ECPA24_RS03085

83. 3-hydroxyacyl-CoA dehydrogenase (3-oxohexanoyl-CoA) (HACD2), EC 1.1.1.35
   3-Oxohexanoyl-CoA + H+ + NADH <-> (S)-3-Hydroxyhexanoyl-CoA + NAD+  (cytosol)
   Genes: unknown gene and (ECPA24_RS10595 or ECPA24_RS03085)

84. 3-hydroxyacyl-CoA dehydrogenase (3-oxooctanoyl-CoA) (HACD3), EC 1.1.1.35
   3-Oxooctanoyl-CoA + H+ + NADH <-> (S)-3-Hydroxyoctanoyl-CoA + NAD+  (cytosol)
   Genes: unknown gene and (ECPA24_RS03085 or ECPA24_RS10595)

85. 3-hydroxyacyl-CoA dehydratase (3-hydroxyoctanoyl-CoA) (ECOAH3), EC 4.2.1.17
   (S)-3-Hydroxyoctanoyl-CoA <-> H2O + trans-Oct-2-enoyl-CoA  (cytosol)
   Genes: ECPA24_RS03085 or ECPA24_RS10595

86. 3-hydroxyacyl-CoA dehydrogenase (3-oxodecanoyl-CoA) (HACD4), EC 1.1.1.35
   3-Oxodecanoyl-CoA + H+ + NADH <-> (S)-3-Hydroxydecanoyl-CoA + NAD+  (cytosol)
   Genes: (ECPA24_RS10595 or ECPA24_RS03085) and unknown gene

87. 3-hydroxyacyl-CoA dehydratase (3-hydroxydecanoyl-CoA) (ECOAH4), EC 4.2.1.17
   (S)-3-Hydroxydecanoyl-CoA <-> trans-Dec-2-enoyl-CoA + H2O  (cytosol)
   Genes: ECPA24_RS03085 or ECPA24_RS10595

88. 3-hydroxyacyl-CoA dehydrogenase (3-oxododecanoyl-CoA) (HACD5), EC 1.1.1.35
   3-Oxododecanoyl-CoA + H+ + NADH <-> (S)-3-Hydroxydodecanoyl-CoA + NAD+  (cytosol)
   Genes: (ECPA24_RS10595 or ECPA24_RS03085) and unknown gene

89. 3-hydroxyacyl-CoA dehydratase (3-hydroxydodecanoyl-CoA) (ECOAH5), EC 4.2.1.17
   (S)-3-Hydroxydodecanoyl-CoA <-> trans-Dodec-2-enoyl-CoA + H2O  (cytosol)
   Genes: ECPA24_RS10595 or ECPA24_RS03085

90. 3-hydroxyacyl-CoA dehydrogenase (3-oxotetradecanoyl-CoA) (HACD6), EC 1.1.1.35
   3-Oxotetradecanoyl-CoA + H+ + NADH <-> (S)-3-Hydroxytetradecanoyl-CoA + NAD+  (cytosol)
   Genes: unknown gene and (ECPA24_RS03085 or ECPA24_RS10595)

91. 3-hydroxyacyl-CoA dehydratase (3-hydroxytetradecanoyl-CoA) (ECOAH6), EC 4.2.1.17
   (S)-3-Hydroxytetradecanoyl-CoA <-> H2O + trans-Tetradec-2-enoyl-CoA  (cytosol)
   Genes: ECPA24_RS10595 or ECPA24_RS03085

92. 3-hydroxyacyl-CoA dehydrogenase (3-oxohexadecanoyl-CoA) (HACD7), EC 1.1.1.35
   3-oxopalmitoyl-CoA(4-) + H+ + NADH <-> (S)-3-Hydroxyhexadecanoyl-CoA + NAD+  (cytosol)
   Genes: unknown gene and (ECPA24_RS03085 or ECPA24_RS10595)

93. 3-hydroxyacyl-CoA dehydratase (3-hydroxyhexadecanoyl-CoA) (ECOAH7), EC 4.2.1.17
   (S)-3-Hydroxyhexadecanoyl-CoA <-> H2O + trans-Hexadec-2-enoyl-CoA  (cytosol)
   Genes: ECPA24_RS10595 or ECPA24_RS03085

94. 3-hydroxyadipyl-CoA dehydrogenase (NADH) (HADPCOADH3), EC 1.1.1.35
   (3S)-3-Hydroxyadipyl-CoA + NAD+ -> H+ + NADH + 3-Oxoadipyl-CoA  (cytosol)
   Genes: unknown gene and (ECPA24_RS03085 or ECPA24_RS10595)

95. beta-ketoacyl-ACP synthase (KAS14), EC 2.3.1.41
   Acetyl-ACP + H+ + Malonyl-[acyl-carrier protein] -> acyl carrier protein + Acetoacetyl-ACP + CO2  (cytosol)
   Genes: (ECPA24_RS18140 and (ECPA24_RS18895 or ECPA24_RS18120)) or ECPA24_RS10680

96. 3-oxoacyl-[acyl-carrier-protein] reductase (n-C4:0) (3OAR40), EC 1.1.1.100
   Acetoacetyl-ACP + H+ + NADPH <-> (3R)-3-Hydroxyacyl-[acyl-carrier protein] + NADP+  (cytosol)
   Genes: ECPA24_RS18915 or ECPA24_RS18130

97. 3-hydroxyacyl-[acyl-carrier-protein] dehydratase (n-C4:0) (3HAD40), EC 4.2.1.59
   (3R)-3-Hydroxyacyl-[acyl-carrier protein] -> But-2-enoyl-[acyl-carrier protein] + H2O  (cytosol)

98. enoyl-[acyl-carrier-protein] reductase (NADH) (n-C4:0) (EAR40x), EC 1.3.1.9
   But-2-enoyl-[acyl-carrier protein] + H+ + NADH -> Butyryl-ACP (n-C4:0ACP) + NAD+  (cytosol)
   Genes: ECPA24_RS16395

99. 3-oxoacyl-[acyl-carrier-protein] synthase (n-C6:0) (3OAS60), EC 2.3.1.41
   Butyryl-ACP (n-C4:0ACP) + H+ + Malonyl-[acyl-carrier protein] -> 3-Oxohexanoyl-[acyl-carrier protein] + acyl carrier protein + CO2  (cytosol)
   Genes: (ECPA24_RS18140 and (ECPA24_RS18895 or ECPA24_RS18120)) or ECPA24_RS10680

100. 3-oxoacyl-[acyl-carrier-protein] reductase (n-C6:0) (3OAR60), EC 1.1.1.100
   3-Oxohexanoyl-[acyl-carrier protein] + H+ + NADPH <-> (R)-3-Hydroxyhexanoyl-[acyl-carrier protein] + NADP+  (cytosol)
   Genes: ECPA24_RS18915 or ECPA24_RS18130

101. 3-hydroxyacyl-[acyl-carrier-protein] dehydratase (n-C6:0) (3HAD60), EC 4.2.1.59
   (R)-3-Hydroxyhexanoyl-[acyl-carrier protein] -> H2O + trans-Hex-2-enoyl-[acyl-carrier protein]  (cytosol)

102. enoyl-[acyl-carrier-protein] reductase (NADH) (n-C6:0) (EAR60x), EC 1.3.1.9
   H+ + NADH + trans-Hex-2-enoyl-[acyl-carrier protein] -> Hexanoyl-ACP (n-C6:0ACP) + NAD+  (cytosol)
   Genes: ECPA24_RS16395

103. 3-oxoacyl-[acyl-carrier-protein] synthase (n-C8:0) (3OAS80), EC 2.3.1.41
   H+ + Hexanoyl-ACP (n-C6:0ACP) + Malonyl-[acyl-carrier protein] -> 3-Oxooctanoyl-[acyl-carrier protein] + acyl carrier protein + CO2  (cytosol)
   Genes: ((ECPA24_RS18895 or ECPA24_RS18120) and ECPA24_RS18140) or ECPA24_RS10680

104. 3-oxoacyl-[acyl-carrier-protein] reductase (n-C8:0) (3OAR80), EC 1.1.1.100
   3-Oxooctanoyl-[acyl-carrier protein] + H+ + NADPH <-> (R)-3-Hydroxyoctanoyl-[acyl-carrier protein] + NADP+  (cytosol)
   Genes: ECPA24_RS18915 or ECPA24_RS18130

105. 3-hydroxyacyl-[acyl-carrier-protein] dehydratase (n-C8:0) (3HAD80), EC 4.2.1.59
   (R)-3-Hydroxyoctanoyl-[acyl-carrier protein] -> H2O + trans-Oct-2-enoyl-[acyl-carrier protein]  (cytosol)

106. enoyl-[acyl-carrier-protein] reductase (NADH) (n-C8:0) (EAR80x), EC 1.3.1.9
   H+ + NADH + trans-Oct-2-enoyl-[acyl-carrier protein] -> NAD+ + Octanoyl-ACP (n-C8:0ACP)  (cytosol)
   Genes: ECPA24_RS16395

107. 3-oxoacyl-[acyl-carrier-protein] synthase (n-C10:0) (3OAS100), EC 2.3.1.41
   H+ + Malonyl-[acyl-carrier protein] + Octanoyl-ACP (n-C8:0ACP) -> 3-Oxodecanoyl-[acyl-carrier protein] + acyl carrier protein + CO2  (cytosol)
   Genes: (ECPA24_RS18140 and (ECPA24_RS18120 or ECPA24_RS18895)) or ECPA24_RS10680

108. 3-oxoacyl-[acyl-carrier-protein] reductase (n-C10:0) (3OAR100), EC 1.1.1.100
   3-Oxodecanoyl-[acyl-carrier protein] + H+ + NADPH <-> (R)-3-Hydroxydecanoyl-[acyl-carrier protein] + NADP+  (cytosol)
   Genes: ECPA24_RS18915 or ECPA24_RS18130

109. 3-hydroxyacyl-[acyl-carrier-protein] dehydratase (n-C10:0) (3HAD100), EC 4.2.1.59
   (R)-3-Hydroxydecanoyl-[acyl-carrier protein] -> H2O + trans-Dec-2-enoyl-[acyl-carrier protein]  (cytosol)

110. enoyl-[acyl-carrier-protein] reductase (NADH) (n-C10:0) (EAR100x), EC 1.3.1.9
   H+ + NADH + trans-Dec-2-enoyl-[acyl-carrier protein] -> Decanoyl-ACP (n-C10:0ACP) + NAD+  (cytosol)
   Genes: ECPA24_RS16395

111. 3-oxoacyl-[acyl-carrier-protein] synthase (n-C12:0) (3OAS120), EC 2.3.1.41
   Decanoyl-ACP (n-C10:0ACP) + H+ + Malonyl-[acyl-carrier protein] -> 3-Oxododecanoyl-[acyl-carrier protein] + acyl carrier protein + CO2  (cytosol)
   Genes: ((ECPA24_RS18895 or ECPA24_RS18120) and ECPA24_RS18140) or ECPA24_RS10680

112. 3-oxoacyl-[acyl-carrier-protein] reductase (n-C12:0) (3OAR120), EC 1.1.1.100
   3-Oxododecanoyl-[acyl-carrier protein] + H+ + NADPH <-> (R)-3-Hydroxydodecanoyl-[acyl-carrier protein] + NADP+  (cytosol)
   Genes: ECPA24_RS18130 or ECPA24_RS18915

113. 3-hydroxyacyl-[acyl-carrier-protein] dehydratase (n-C12:0) (3HAD120), EC 4.2.1.59
   (R)-3-Hydroxydodecanoyl-[acyl-carrier protein] -> H2O + trans-Dodec-2-enoyl-[acyl-carrier protein]  (cytosol)

114. enoyl-[acyl-carrier-protein] reductase (NADH) (n-C12:0) (EAR120x), EC 1.3.1.9
   H+ + NADH + trans-Dodec-2-enoyl-[acyl-carrier protein] -> Dodecanoyl-ACP (n-C12:0ACP) + NAD+  (cytosol)
   Genes: ECPA24_RS16395

115. 3-oxoacyl-[acyl-carrier-protein] synthase (n-C14:0) (3OAS140), EC 2.3.1.41
   Dodecanoyl-ACP (n-C12:0ACP) + H+ + Malonyl-[acyl-carrier protein] -> 3-Oxotetradecanoyl-[acyl-carrier protein] + acyl carrier protein + CO2  (cytosol)
   Genes: ((ECPA24_RS18895 or ECPA24_RS18120) and ECPA24_RS18140) or ECPA24_RS10680

116. 3-oxoacyl-[acyl-carrier-protein] reductase (n-C14:0) (3OAR140), EC 1.1.1.100
   3-Oxotetradecanoyl-[acyl-carrier protein] + H+ + NADPH <-> (R)-3-Hydroxytetradecanoyl-[acyl-carrier protein] + NADP+  (cytosol)
   Genes: ECPA24_RS18915 or ECPA24_RS18130

117. 3-hydroxyacyl-[acyl-carrier-protein] dehydratase (n-C14:0) (3HAD140), EC 4.2.1.59
   (R)-3-Hydroxytetradecanoyl-[acyl-carrier protein] -> H2O + trans-Tetradec-2-enoyl-[acyl-carrier protein]  (cytosol)

118. enoyl-[acyl-carrier-protein] reductase (NADH) (n-C14:0) (EAR140x), EC 1.3.1.9
   H+ + NADH + trans-Tetradec-2-enoyl-[acyl-carrier protein] -> Myristoyl-ACP (n-C14:0ACP) + NAD+  (cytosol)
   Genes: ECPA24_RS16395

119. 3-oxoacyl-[acyl-carrier-protein] synthase (n-C16:0) (3OAS160), EC 2.3.1.41
   H+ + Malonyl-[acyl-carrier protein] + Myristoyl-ACP (n-C14:0ACP) -> 3-Oxohexadecanoyl-[acyl-carrier protein] + acyl carrier protein + CO2  (cytosol)
   Genes: ((ECPA24_RS18895 or ECPA24_RS18120) and ECPA24_RS18140) or ECPA24_RS10680

120. 3-oxoacyl-[acyl-carrier-protein] reductase (n-C16:0) (3OAR160), EC 1.1.1.100
   3-Oxohexadecanoyl-[acyl-carrier protein] + H+ + NADPH <-> R-3-hydroxypalmitoyl-[acyl-carrier protein] + NADP+  (cytosol)
   Genes: ECPA24_RS18915 or ECPA24_RS18130

121. 3-hydroxyacyl-[acyl-carrier-protein] dehydratase (n-C16:0) (3HAD160), EC 4.2.1.59
   R-3-hydroxypalmitoyl-[acyl-carrier protein] -> H2O + trans-Hexadec-2-enoyl-[acyl-carrier protein]  (cytosol)

122. enoyl-[acyl-carrier-protein] reductase (NADH) (n-C16:0) (EAR160x), EC 1.3.1.9
   H+ + NADH + trans-Hexadec-2-enoyl-[acyl-carrier protein] -> NAD+ + Palmitoyl-ACP (n-C16:0ACP)  (cytosol)
   Genes: ECPA24_RS16395

123. 3-oxoacyl-[acyl-carrier-protein] synthase (n-C18:0) (3OAS180), EC 2.3.1.41
   H+ + Malonyl-[acyl-carrier protein] + Palmitoyl-ACP (n-C16:0ACP) -> 3-Oxooctadecanoyl-[acyl-carrier protein] + acyl carrier protein + CO2  (cytosol)
   Genes: (ECPA24_RS18120 or ECPA24_RS18895) and ECPA24_RS18140

124. 3-oxoacyl-[acyl-carrier-protein] reductase (n-C18:0) (3OAR180), EC 1.1.1.100
   3-Oxooctadecanoyl-[acyl-carrier protein] + H+ + NADPH <-> (R)-3-Hydroxyoctadecanoyl-[acyl-carrier protein] + NADP+  (cytosol)
   Genes: ECPA24_RS18915 or ECPA24_RS18130

125. 3-hydroxyacyl-[acyl-carrier-protein] dehydratase (n-C18:0) (3HAD180), EC 4.2.1.59
   (R)-3-Hydroxyoctadecanoyl-[acyl-carrier protein] -> H2O + trans-octadec-2-enoyl-[acyl-carrier protein]  (cytosol)

126. enoyl-[acyl-carrier-protein] reductase (NADH) (n-C18:0) (EAR180x), EC 1.3.1.9
   H+ + NADH + trans-octadec-2-enoyl-[acyl-carrier protein] -> NAD+ + Octadecanoyl-ACP (n-C18:0ACP)  (cytosol)
   Genes: ECPA24_RS16395

Genes: ECPA24_RS18915, ECPA24_RS18130, ECPA24_RS18140, ECPA24_RS18120, ECPA24_RS18895, ECPA24_RS10680, ECPA24_RS16395, ECPA24_RS10595, ECPA24_RS03085, ECPA24_RS13845